Model Exported from COBRA Toolbox (emilpaulitz/PCM): Pentose phosphate pathway
Organism: an organism or community that the file does not name
10 reactions and 4 genes.

1. 6-Phosphogluconolactonase, EC 3.1.1.31
   H2O, water + Glucono-delta-lactone-6-phosphate + 0.00244443 prot_G01324 → H+, proton + 6-Phospho-D-gluconate  (chloroplast)
   Genes: ATAre_1_5G30960

2. ATP:D-fructose-6-phosphate 1-phosphotransferase, EC 2.7.1.11
   Adenosine 5-triphosphate + H+, proton + D-Fructose 6-phosphate + 0.446449 prot_G00539 → Adenosine 5-diphosphate + Fructose 1,6-bisphosphate  (chloroplast)
   Genes: ATAre_1_2G21750

3. ATP:D-fructose-6-phosphate 1-phosphotransferase, EC 2.7.1.11
   Adenosine 5-triphosphate + H+, proton + D-Fructose 6-phosphate + 0.226505 prot_G01554 → Adenosine 5-diphosphate + Fructose 1,6-bisphosphate  (chloroplast)
   Genes: ATAre_1_5G59320

4. D-Ribose 1,5-phosphomutase (reversible), EC 5.4.2.2
   2 H+, proton + D-Ribose 5-phosphate + 0.0474518 prot_Q9SCY0 → alpha-D-Ribose 1-phosphate  (chloroplast)
   Genes: At5g51820

5. D-Ribose 1,5-phosphomutase, EC 5.4.2.2
   alpha-D-Ribose 1-phosphate + 0.0474518 prot_Q9SCY0 → 2 H+, proton + D-Ribose 5-phosphate  (chloroplast)
   Genes: At5g51820

6. D-glyceraldehyde 3-phosphate:NADP+ oxidoreductase, EC 1.2.1.9, 1.2.1.90
   H2O, water + NADP+ + Glyceraldehyde 3-phosphate + 0.448197 prot_standard → NADPH + 2 H+, proton + 3-Phosphoglycerate  (chloroplast)
   Note: Imported from aragem model, gpr from Uniprot

7. beta-D-glucose:NAD+ 1-oxoreductase, EC 1.1.1.47
   beta-D-Glucose + NAD+ + 0.448197 prot_standard → NADH + H+, proton + D-Glucono-1,5-lactone  (chloroplast)
   Note: Evidence and GPR from Uniprot or BRENDA

8. D-glucono-1,5-lactone lactonohydrolase, EC 3.1.1.17
   H2O, water + D-Glucono-1,5-lactone + 0.448197 prot_standard → D-Gluconic acid  (chloroplast)
   Note: Evidence and GPR from Uniprot or BRENDA

9. ATP:D-gluconate 6-phosphotransferase, EC 2.7.1.12
   Adenosine 5-triphosphate + D-Gluconic acid + 0.448197 prot_standard → Adenosine 5-diphosphate + 2 H+, proton + 6-Phospho-D-gluconate  (chloroplast)
   Note: Evidence and GPR from Uniprot or BRENDA

10. beta-D-glucose:NADP+ 1-oxoreductase, EC 1.1.1.47
   NADP+ + beta-D-Glucose + 0.448197 prot_standard → NADPH + H+, proton + D-Glucono-1,5-lactone  (chloroplast)
   Note: Evidence and GPR from Uniprot or BRENDA

Genes: ATAre_1_5G30960, ATAre_1_2G21750, ATAre_1_5G59320, At5g51820